Lactobacillus fermentum strain S13 (Tjmoutinho/Lactobacillus): Riboflavin metabolism
Organism: Limosilactobacillus fermentum
8 reactions and 7 genes.
The model file names no subsystems; reactions are grouped by the subsystem or pathway that their identifiers have in BiGG, VMH, KEGG or MetaCyc, so a group may be only a fragment of its pathway.

1. D-ribulose 5-phosphate formate-lyase (L-3,4-dihydroxybutan-2-one 4-phosphate-forming) (rxn05040_c), EC 4.1.99.12
   D-Ribulose5-phosphate -> Formate + H+ + 3-4-dihydroxy-2-butanone4-phosphate  (cytosol)
   Genes: (1613_._138_._peg_._684 or 1613_._138_._peg_._932) and 1613_._138_._peg_._684

2. 5-amino-6-(D-ribitylamino)uracil butanedionetransferase (rxn03080_c), EC 2.5.1.78
   4--1-D-Ribitylamino-5-aminouracil + 3-4-dihydroxy-2-butanone4-phosphate <-> 2 H2O + Phosphate + H+ + 6-7-Dimethyl-8--1-D-ribityllumazine  (cytosol)
   Genes: 1613_._138_._peg_._685

3. 6,7-Dimethyl-8-(1-D-ribityl)lumazine:6,7-dimethyl-8-(1-D-ribityl)lumazine 2,3-butanediyltransferase (rxn00048_c), EC 2.5.1.9
   H+ + 2 6-7-Dimethyl-8--1-D-ribityllumazine -> Riboflavin + 4--1-D-Ribitylamino-5-aminouracil  (cytosol)
   Genes: 1613_._138_._peg_._683

4. ATP:riboflavin 5'-phosphotransferase (rxn00392_c), EC 2.7.1.26
   ATP + Riboflavin <-> ADP + FMN + H+  (cytosol)
   Genes: 1613_._138_._peg_._1363 and 1613_._138_._peg_._1363

5. ATP:FMN adenylyltransferase (rxn00122_c), EC 2.7.7.2
   ATP + FMN -> PPi + FAD  (cytosol)
   Genes: 1613_._138_._peg_._1363 and 1613_._138_._peg_._1363

6. GTP 7,8-8,9-dihydrolase (diphosphate-forming) (rxn00300_c), EC 3.5.4.25
   3 H2O + GTP -> PPi + Formate + 3 H+ + 2,5-Diamino-6-(5'-phosphoribosylamino)-4-pyrimidineone  (cytosol)
   Genes: 1613_._138_._peg_._684

7. 2,5-Diamino-6-hydroxy-4-(5-phosphoribosylamino)-pyrimidine 2-aminohydrolase (rxn02475_c), EC 3.5.4.26
   H2O + H+ + 2,5-Diamino-6-(5'-phosphoribosylamino)-4-pyrimidineone -> NH3 + 5-Amino-6--5-phosphoribosylaminouracil  (cytosol)
   Genes: (1613_._138_._peg_._682 and 1613_._138_._peg_._682) or 1613_._138_._peg_._1708

8. 5-amino-6-(5-phosphoribitylamino)uracil:NADP+ 1'-oxidoreductase (rxn02474_c), EC 1.1.1.193
   NADP + 5-Amino-6--5-phosphoribitylaminouracil <-> NADPH + H+ + 5-Amino-6--5-phosphoribosylaminouracil  (cytosol)
   Genes: 1613_._138_._peg_._682 or 1613_._138_._peg_._682